Murein Biosynthesis in Anaerosalibacter massiliensis
Subsystem of EMBL GEMs Anaerosalibacter massiliensis, a genome-scale metabolic model of Anaerosalibacter massiliensis. It holds 12 reactions and 8 genes.
The model file names no subsystems; reactions are grouped by the subsystem or pathway that their identifiers have in BiGG, VMH, KEGG or MetaCyc, so a group may be only a fragment of its pathway.

reaction | equation | compartment | EC | gene rule | PMID
Murein D,D-carboxypeptidase (murein5p3p) (periplasm) | H2O + Two linked disacharide pentapeptide and tripeptide murein units (uncrosslinked, middle of chain) → D-Alanine + Two linked disacharide tetrapeptide and tripeptide murein units (uncrosslinked, middle of chain) | periplasm | 3.4.16.4 | WP_050069711.1 or WP_050069750.1 or WP_050069813.1 | -
Murein L,D-carboxypeptidase (murein4p3p) (periplasm) | H2O + Two linked disacharide tetrapeptide and tripeptide murein units (uncrosslinked, middle of chain) → D-Alanine + Two linked disacharide tripeptide murein units (uncrosslinked, middle of chain) | periplasm | 3.4.17.13 | - | -
Murein polymerizing transglycosylase | 2 Undecaprenyl-diphospho-N-acetylmuramoyl-(N-acetylglucosamine)-L-ala-D-glu-meso-2,6-diaminopimeloyl-D-ala-D-ala [cytosol] → 2 H+ [cytosol] + 2 Undecaprenyl diphosphate [cytosol] + Two linked disacharide pentapeptide murein units (uncrosslinked, middle of chain) [periplasm] | several | - | WP_042678798.1 or WP_042681360.1 or WP_042681475.1 or (WP_042678798.1 and WP_042683467.1) or (WP_042681360.1 and WP_042683467.1) | -
Murein crosslinking transpeptidase 1A:(A2pm->D-ala) (periplasm) | Two linked disacharide pentapeptide murein units (uncrosslinked, middle of chain) → D-Alanine + Two disacharide linked murein units, pentapeptide crosslinked tetrapeptide (A2pm->D-ala) (middle of chain) | periplasm | - | WP_042678798.1 or WP_042681116.1 or WP_042681360.1 | -
Murein D,D-carboxypeptidase (murein5px4p) (periplasm) | H2O + Two disacharide linked murein units, pentapeptide crosslinked tetrapeptide (A2pm->D-ala) (middle of chain) → D-Alanine + Two disacharide linked murein units, tetrapeptide corsslinked tetrapeptide (A2pm->D-ala) (middle of chain) | periplasm | 3.4.16.4 | WP_050069711.1 or WP_050069750.1 or WP_050069813.1 | -
Murein crosslinking transpeptidase 1B:(A2pm->A2pm) (periplasm) | Two linked disacharide pentapeptide murein units (uncrosslinked, middle of chain) → D-Alanyl-D-alanine + Two disacharide linked murein units, pentapeptide corsslinked tripeptide (A2pm->A2pm) (middle of chain) | periplasm | - | WP_042678798.1 or WP_042681116.1 or WP_042681360.1 | -
Murein D,D-carboxypeptidase (murein5p5p) (periplasm) | H2O + Two linked disacharide pentapeptide murein units (uncrosslinked, middle of chain) → D-Alanine + Two linked disacharide pentapeptide and tetrapeptide murein units (uncrosslinked, middle of chain) | periplasm | 3.4.16.4 | WP_050069711.1 or WP_050069750.1 or WP_050069813.1 | -
Murein D,D-carboxypeptidase (murein5p4p) (periplasm) | H2O + Two linked disacharide pentapeptide and tetrapeptide murein units (uncrosslinked, middle of chain) → D-Alanine + Two linked disacharide tetrapeptide murein units (uncrosslinked, middle of chain) | periplasm | 3.4.16.4 | WP_050069711.1 or WP_050069750.1 or WP_050069813.1 | -
Murein L,D-carboxypeptidase (murein4p4p) (periplasm) | H2O + Two linked disacharide tetrapeptide murein units (uncrosslinked, middle of chain) → D-Alanine + Two linked disacharide tetrapeptide and tripeptide murein units (uncrosslinked, middle of chain) | periplasm | 3.4.17.13 | - | -
Murein polymerizing transglycosylase 2 (three linked units) | Undecaprenyl-diphospho-N-acetylmuramoyl-(N-acetylglucosamine)-L-ala-D-glu-meso-2,6-diaminopimeloyl-D-ala-D-ala [cytosol] + Two linked disacharide pentapeptide murein units (uncrosslinked, middle of chain) [periplasm] → H+ [cytosol] + Undecaprenyl diphosphate [cytosol] + Three linked disacharide pentapeptide murein units (uncrosslinked, middle of chain) [periplasm] | several | - | WP_042678798.1 or WP_042681360.1 or (WP_042678798.1 and WP_042683467.1) or (WP_042681360.1 and WP_042683467.1) | -
Murein crosslinking transpeptidase 1A:(A2pm->D-ala) (periplasm) | Three linked disacharide pentapeptide murein units (uncrosslinked, middle of chain) → 2 D-Alanine + Three disacharide linked murein units (pentapeptide crosslinked tetrapeptide (A2pm->D-ala) tetrapeptide corsslinked tetrapeptide (A2pm->D-ala)) (middle of chain) | periplasm | - | WP_042678798.1 or WP_042681116.1 or WP_042681360.1 | -
Murein D,D-carboxypeptidase (murein5px4px4p) (periplasm) | H2O + Three disacharide linked murein units (pentapeptide crosslinked tetrapeptide (A2pm->D-ala) tetrapeptide corsslinked tetrapeptide (A2pm->D-ala)) (middle of chain) → D-Alanine + Three disacharide linked murein units (tetrapeptide crosslinked tetrapeptide (A2pm->D-ala) & tetrapeptide corsslinked tetrapeptide (A2pm->D-ala)) (middle of chain) | periplasm | 3.4.16.4 | WP_050069711.1 or WP_050069750.1 or WP_050069813.1 | -

Genes: WP_042678798.1, WP_042681116.1, WP_042681360.1, WP_050069711.1, WP_050069750.1, WP_050069813.1, WP_042681475.1, WP_042683467.1